Cardiolipin Biosynthesis CL(10:0/10:0/i-12:0/23:0) (SMP0175677, PW177369)

Organism: Homo sapiens
Category: Metabolic

Description:
Cardiolipin (CL) is an important component of the inner mitochondrial membrane where it constitutes about 20% of the total lipid composition. It is essential for the optimal function of numerous enzymes that are involved in mitochondrial energy metabolism (Wikipedia). Cardiolipin biosynthesis occurs mainly in the mitochondria, but there also exists an alternative synthesis route for CDP-diacylglycerol that takes place in the endoplasmic reticulum. This second route may supplement this pathway. All membrane-localized enzymes are coloured dark green in the image. First, dihydroxyacetone phosphate (or glycerone phosphate) from glycolysis is used by the cytosolic enzyme glycerol-3-phosphate dehydrogenase [NAD(+)] to synthesize sn-glycerol 3-phosphate. Second, the mitochondrial outer membrane enzyme glycerol-3-phosphate acyltransferase esterifies an acyl-group to the sn-1 position of sn-glycerol 3-phosphate to form 1-acyl-sn-glycerol 3-phosphate (lysophosphatidic acid or LPA). Third, the enzyme 1-acyl-sn-glycerol-3-phosphate acyltransferase converts LPA into phosphatidic acid (PA or 1,2-diacyl-sn-glycerol 3-phosphate) by esterifying an acyl-group to the sn-2 position of the glycerol backbone. PA is then transferred to the inner mitochondrial membrane to continue cardiolipin synthesis. Fourth, magnesium-dependent phosphatidate cytidylyltransferase catalyzes the conversion of PA into CDP-diacylglycerol. Fifth, CDP-diacylglycerol--glycerol-3-phosphate 3-phosphatidyltransferase synthesizes phosphatidylglycerophosphate (PGP). Sixth, phosphatidylglycerophosphatase and protein-tyrosine phosphatase dephosphorylates PGP to form phosphatidylglycerol (PG). Last, cardiolipin synthase catalyzes the synthesis of cardiolipin by transferring a phosphatidyl group from a second CDP-diacylglycerol to PG. It requires a divalent metal cation cofactor.

Proteins:
Glycerol-3-phosphate dehydrogenase [NAD(+)], cytoplasmic (GPD1, P21695); 1-Acyl-sn-glycerol-3-phosphate acyltransferase epsilon (AGPAT5, Q9NUQ2); Phosphatidate cytidylyltransferase 2 (CDS2, O95674); CDP-diacylglycerol--glycerol-3-phosphate 3-phosphatidyltransferase, mitochondrial (PGS1, Q32NB8); Phosphatidylglycerophosphatase and protein-tyrosine phosphatase 1 (PTPMT1, Q8WUK0); Cardiolipin synthase (CRLS1, Q9UJA2); Glycerol-3-phosphate acyltransferase

Genes in the diagram:
GPAM

Metabolites:
CDP-DG(10:0/10:0); Coenzyme A; Cytidine monophosphate; Cytidine triphosphate; Decanoyl-CoA; Dihydroxyacetone phosphate; Glycerol 3-phosphate; Hydrogen Ion; LysoPA(10:0/0:0); NAD; NADH; PA(10:0/10:0); PG(16:0/16:0); PGP(10:0/10:0); Phosphate; Pyrophosphate; Water

Reactions among these elements:
1. Dihydroxyacetone phosphate + NADH => Glycerol 3-phosphate + NAD; enzyme: Glycerol-3-phosphate dehydrogenase [NAD(+)], cytoplasmic (GPD1)
2. Decanoyl-CoA + Glycerol 3-phosphate => Coenzyme A + LysoPA(10:0/0:0); enzyme: Glycerol-3-phosphate acyltransferase (GPAM), glycerol-3-phosphate acyltransferase
3. LysoPA(10:0/0:0) + Decanoyl-CoA => Coenzyme A + PA(10:0/10:0); enzyme: 1-Acyl-sn-glycerol-3-phosphate acyltransferase epsilon

References:
PMID 16678169, PMID 21173190, PMID 22409430, PMID 18238778, PMID 16460752, PMID 24549054, PMID 7772607, PMID 14702039, PMID 17974005